De Novo Triacylglycerol Biosynthesis TG(18:4(6Z,9Z,12Z,15Z)/20:4(5Z,8Z,11Z,14Z)/20:4(8Z,11Z,14Z,17Z)) (SMP0067357, PW068367)

Organism: Mus musculus
Category: Metabolic

Reactions and transport
1. NADH + Dihydroxyacetone phosphate + Hydrogen Ion => NAD + Glycerol 3-phosphate; enzyme: Glycerol-3-phosphate dehydrogenase [NAD(+)], cytoplasmic (Gpd1)
2. Glycerol 3-phosphate + Stearidonoyl-CoA => Coenzyme A + LPA(18:4(6Z,9Z,12Z,15Z)/0:0); enzyme: Glycerol-3-phosphate acyltransferase 1, mitochondrial (Gpam)
3. Transport: LPA(18:4(6Z,9Z,12Z,15Z)/0:0) [Mitochondrial Outer Membrane] => LPA(18:4(6Z,9Z,12Z,15Z)/0:0) [Endoplasmic Reticulum Membrane]
4. Arachidonyl-CoA + LPA(18:4(6Z,9Z,12Z,15Z)/0:0) => Coenzyme A + PA(18:4(6Z,9Z,12Z,15Z)/20:4(5Z,8Z,11Z,14Z)); enzyme: 1-acyl-sn-glycerol-3-phosphate acyltransferase beta (Agpat2)
5. Water + PA(18:4(6Z,9Z,12Z,15Z)/20:4(5Z,8Z,11Z,14Z)) => DG(18:4(6Z,9Z,12Z,15Z)/20:4(5Z,8Z,11Z,14Z)/0:0) + Phosphate; enzyme: Phosphatidate phosphatase LPIN1 (Lpin1)
6. DG(18:4(6Z,9Z,12Z,15Z)/20:4(5Z,8Z,11Z,14Z)/0:0) + Eicosatetraenoyl-CoA => Coenzyme A + TG(18:4(6Z,9Z,12Z,15Z)/20:4(5Z,8Z,11Z,14Z)/20:4(8Z,11Z,14Z,17Z)); enzyme: Diacylglycerol O-acyltransferase 1 (Dgat1)

Linked pathways
Glycolysis via Dihydroxyacetone phosphate

Proteins
Diacylglycerol O-acyltransferase 1 (Dgat1, Q9Z2A7); Glycerol-3-phosphate acyltransferase 1, mitochondrial (Gpam, Q61586); Phosphatidate phosphatase LPIN1 (Lpin1, Q91ZP3); 1-acyl-sn-glycerol-3-phosphate acyltransferase beta (Agpat2, Q8K3K7); Glycerol-3-phosphate dehydrogenase [NAD(+)], cytoplasmic (Gpd1, P13707)

Metabolites
Arachidonyl-CoA; Coenzyme A; DG(18:4(6Z,9Z,12Z,15Z)/20:4(5Z,8Z,11Z,14Z)/0:0); Dihydroxyacetone phosphate; Eicosatetraenoyl-CoA; Glycerol 3-phosphate; Hydrogen Ion; LPA(18:4(6Z,9Z,12Z,15Z)/0:0); NAD; NADH; PA(18:4(6Z,9Z,12Z,15Z)/20:4(5Z,8Z,11Z,14Z)); Phosphate; Stearidonoyl-CoA; TG(18:4(6Z,9Z,12Z,15Z)/20:4(5Z,8Z,11Z,14Z)/20:4(8Z,11Z,14Z,17Z)); Water

Summary
A triglyceride (TG, triacylglycerol, TAG, or triacylglyceride) is an ester derived from glycerol and three fatty acids. Triglycerides are the main constituents of body fat in humans and other animals, as well as vegetable fat. They are also present in the blood to enable the bidirectional transference of adipose fat and blood glucose from the liver, and are a major component of human skin oils (Wikipedia). De novo biosynthesis of triglycerides is also known as the phosphatidic acid pathway, and it is mainly associated with the liver and adipose tissue. All membrane-localized enzymes are coloured dark green in the image. First, dihydroxyacetone phosphate (or glycerone phosphate) from glycolysis is used by the cytosolic enzyme glycerol-3-phosphate dehydrogenase [NAD(+)] to synthesize sn-glycerol 3-phosphate. Second, the mitochondrial outer membrane enzyme glycerol-3-phosphate acyltransferase esterifies an acyl-group to the sn-1 position of sn-glycerol 3-phosphate to form 1-acyl-sn-glycerol 3-phosphate (lysophosphatidic acid or LPA). The next three steps are localized to the endoplasmic reticulum membrane. The enzyme 1-acyl-sn-glycerol-3-phosphate acyltransferase converts LPA into phosphatidic acid (1,2-diacyl-sn-glycerol 3-phosphate) by esterifying an acyl-group to the sn-2 position of the glycerol backbone. Next, magnesium-dependent phosphatidate phosphatase catalyzes the conversion of phosphatidic acid into diacylglycerol. Last, the enzyme diacylglycerol O-acyltransferase synthesizes triacylglycerol from diacylglycerol and a fatty acyl-CoA.